Model Exported from COBRA Toolbox (emilpaulitz/PCM): MetaCyc:pentose phosphate pathway (non-oxidative branch) I
Organism: Arabidopsis thaliana
3 reactions and 10 genes.

- Ribulose 5-phosphate ⇌ Xylulose 5-phosphate in the chloroplast. D-Ribulose-5-phosphate 3-epimerase (EC 5.1.3.1), encoded by HHK36_024680 or HHK36_030061 or lcl_JABCRI010000023.1_prot_KAF8378712.1_728.
- D-Fructose 6-phosphate + Glyceraldehyde 3-phosphate ⇌ 2 H+, proton + Xylulose 5-phosphate + Erythrose 4-phosphate in the chloroplast. D-Fructose 6-phosphate:D-glyceraldehyde-3-phosphate glycolaldehyde transferase (EC 2.2.1.1), encoded by HHK36_001003 or HHK36_028729 or lcl_JABCRI010000001.1_prot_KAF8413029.1_982 or lcl_JABCRI010000021.1_prot_KAF8380447.1_580 or lcl_JABCRI010000022.1_prot_KAF8379296.1_369.
- 2 H+, proton + Glyceraldehyde 3-phosphate + Sedoheptulose 7-phosphate ⇌ D-Fructose 6-phosphate + Erythrose 4-phosphate in the chloroplast. sedoheptulose-7-phosphate:D-glyceraldehyde-3-phosphate glyceronetransferase (EC 2.2.1.2), encoded by HHK36_007670 or HHK36_015960.